Riboflavin metabolism in Lacticaseibacillus brantae DSM 23927
Subsystem of Lactobacillus brantae DSM 23927 (Tjmoutinho/Lactobacillus), a genome-scale metabolic model of Lacticaseibacillus brantae DSM 23927. It holds 3 reactions and 2 genes.
The model file names no subsystems; reactions are grouped by the subsystem or pathway that their identifiers have in BiGG, VMH, KEGG or MetaCyc, so a group may be only a fragment of its pathway.

1. ATP:riboflavin 5'-phosphotransferase, EC 2.7.1.26
   ATP + Riboflavin <-> ADP + FMN + H+  (cytosol)
   Genes: 1423727_._3_._peg_._464 and 1423727_._3_._peg_._464

2. ATP:FMN adenylyltransferase, EC 2.7.7.2
   ATP + FMN -> PPi + FAD  (cytosol)
   Genes: 1423727_._3_._peg_._464 and 1423727_._3_._peg_._464

3. 2,5-Diamino-6-hydroxy-4-(5-phosphoribosylamino)-pyrimidine 2-aminohydrolase, EC 3.5.4.26
   H2O + H+ + 2,5-Diamino-6-(5'-phosphoribosylamino)-4-pyrimidineone -> NH3 + 5-Amino-6--5-phosphoribosylaminouracil  (cytosol)
   Genes: 1423727_._3_._peg_._701

Genes: 1423727_._3_._peg_._464, 1423727_._3_._peg_._701